AGORA2 Staphylococcus aureus subsp aureus 21266: Galactose metabolism
Organism: Staphylococcus aureus subsp aureus 21266
9 reactions and 6 genes.

reaction | equation | compartment | EC | gene rule | PMID
6PGALSZ: 6-phospho-beta-galactosidase | Water + Lactose 6-phosphate <=> 6-Phospho-D-galactose + D-glucose | cytosol | 3.2.1.85 | - | -
6PGALSZ2i: 6-phospho-beta-galactosidase | Water + Lactose 6-phosphate <=> 6-Phospho-D-galactose + beta D-glucose | cytosol | 3.2.1.85 | SA21266_RS06965 | -
GAL6PI: galactose-6-phosphate isomerase | 6-Phospho-D-galactose <=> D-Tagatose 6-phosphate | cytosol | 5.3.1.26 | - | -
GLTPD: Galactitol-1-phosphate dehydrogenase | Galactitol 1-phosphate + Nicotinamide adenine dinucleotide <=> proton + Nicotinamide adenine dinucleotide - reduced + D-Tagatose 6-phosphate | cytosol | 1.1.1.251 | SA21266_RS16615 | -
GALK: Galactokinase | ATP + D-Galactose => ADP + D-galactopyranose 1-phosphate + proton | cytosol | 2.7.1.6 | - | -
UGLT: UDPglucose-Hexose-1-Phosphate Uridylyltransferase | D-galactopyranose 1-phosphate + UDPglucose <=> D-Glucose 1-phosphate + UDP-D-galactose(2-) | cytosol | 2.7.7.12 | - | -
GALU: UTP-Glucose-1-Phosphate Uridylyltransferase | D-Glucose 1-phosphate + proton + UTP <=> Diphosphate + UDPglucose | cytosol | 2.7.7.9 | SA21266_RS04980 | -
UDPG4E: UDPglucose 4-Epimerase | UDPglucose <=> UDP-D-galactose(2-) | cytosol | 5.1.3.2 | SA21266_RS06870 or SA21266_RS17035 | -
TGBPA: Tagatose-bisphosphate aldolase | D-Tagatose 1,6-biphosphate <=> Dihydroxyacetone phosphate + Glyceraldehyde 3-phosphate | cytosol | 4.1.2.40 | SA21266_RS06980 | -